One subsystem of SRR9205964.asm1 (Gibbons-Lab/2021_microbiome_course_data), a genome-scale metabolic model of an organism or community that the file does not name: 29 reactions and 36 genes.
The model file names no subsystems; reactions are grouped by the subsystem or pathway that their identifiers have in BiGG, VMH, KEGG or MetaCyc, so a group may be only a fragment of its pathway.

1. Alcohol dehydrogenase (ethanol, NADP), EC 1.1.1.1, 1.1.1.184, 1.1.1.2, 1.1.1.21, 1.1.1.71
   Ethanol + NADP+ <-> Acetaldehyde + H+ + NADPH  (cytosol)
   Genes: k141_6_7

2. Enolase, EC 4.2.1.11
   D-Glycerate 2-phosphate <-> H2O + Phosphoenolpyruvate  (cytosol)
   Genes: k141_35_102

3. Pyruvate kinase, EC 2.7.1.40
   ADP + H+ + Phosphoenolpyruvate -> ATP + Pyruvate  (cytosol)
   Genes: k141_13_22 or k141_15_57

4. L-lactate dehydrogenase, EC 1.1.1.27
   L-Lactate + NAD+ <-> H+ + NADH + Pyruvate  (cytosol)
   Genes: k141_35_81

5. Pyruvate dehydrogenase, EC 1.2.1.51, 1.2.4.1, 1.8.1.4, 2.3.1.12
   CoA + NAD+ + Pyruvate -> Acetyl-CoA + CO2 + NADH  (cytosol)
   Genes: k141_0_1 or k141_30_54

6. Pyruvate-ferredoxin oxidoreductase, EC 1.2.7.1, 1.2.7.11
   CoA + 2 Oxidized ferredoxin + Pyruvate -> Acetyl-CoA + CO2 + 2 Reduced ferredoxin + H+  (cytosol)
   Genes: k141_15_28 or (k141_15_28 and k141_30_70 and k141_30_71 and k141_30_72)

7. Phosphoenolpyruvate synthase, EC 2.7.9.2
   ATP + H2O + Pyruvate -> AMP + 2 H+ + Phosphoenolpyruvate + Phosphate  (cytosol)
   Genes: k141_42_62

8. Glucose-1-phosphatase, EC 3.1.3.10
   D-Glucose 1-phosphate + H2O -> D-Glucose + Phosphate  (cytosol)
   Genes: k141_60_20

9. Aldose 1-epimerase (glucose)
   D-Glucose (glc__bD_c) <-> D-Glucose (glc__D_c)  (cytosol)
   Genes: k141_52_22

10. Hexokinase (D-glucose:ATP), EC 2.7.1.1, 2.7.1.2
   ATP + D-Glucose -> ADP + D-Glucose 6-phosphate + H+  (cytosol)
   Genes: k141_48_212 or k141_62_3

11. Glucose-6-phosphate phosphatase, EC 3.1.3.58, 3.1.3.9
   D-Glucose 6-phosphate + H2O -> D-Glucose + Phosphate  (cytosol)
   Genes: k141_60_20

12. Glucose-6-phosphate isomerase, EC 5.3.1.9
   D-Glucose 6-phosphate <-> D-Fructose 6-phosphate  (cytosol)
   Genes: k141_6_141

13. Fructose 6-phosphate aldolase, EC 4.1.2
   D-Fructose 6-phosphate <-> Dihydroxyacetone + Glyceraldehyde 3-phosphate  (cytosol)
   Genes: k141_67_1

14. Fructose-bisphosphate aldolase, EC 4.1.2.13
   D-Fructose 1,6-bisphosphate <-> Dihydroxyacetone phosphate + Glyceraldehyde 3-phosphate  (cytosol)
   Genes: k141_48_36 or k141_56_118

15. Triose-phosphate isomerase, EC 5.3.1.1
   Dihydroxyacetone phosphate <-> Glyceraldehyde 3-phosphate  (cytosol)
   Genes: k141_38_60 or k141_3_159

16. Glyceraldehyde-3-phosphate dehydrogenase, EC 1.2.1.12, 1.2.1.59
   Glyceraldehyde 3-phosphate + NAD+ + Phosphate <-> 3-Phospho-D-glyceroyl phosphate + H+ + NADH  (cytosol)
   Genes: k141_29_28

17. Phosphoglycerate kinase, EC 2.7.2.3
   3-Phospho-D-glycerate + ATP <-> 3-Phospho-D-glyceroyl phosphate + ADP  (cytosol)
   Genes: k141_38_60

18. Glucose 6 phosphate isomerase, EC 5.3.1.9
   Beta D glucose 6 phosphate <-> D-Fructose 6-phosphate  (cytosol)
   Genes: k141_6_141

19. Phosphofructokinase, EC 2.7.1.11
   ATP + D-Fructose 6-phosphate -> ADP + D-Fructose 1,6-bisphosphate + H+  (cytosol)
   Genes: k141_60_144 or k141_6_38 or (k141_60_144 and k141_6_38)

20. Fructose-bisphosphatase, EC 3.1.3.11
   D-Fructose 1,6-bisphosphate + H2O -> D-Fructose 6-phosphate + Phosphate  (cytosol)
   Genes: k141_15_34

21. Glucose-6-phosphateisomerase,glycosome
   Alpha-D-glucose 6 phosphate <-> D-Fructose 6-phosphate  (cytosol)
   Genes: k141_6_141

22. Phosphofructokinase (ppi-dependent, EC 2.7.1.90
   D-Fructose 1,6-bisphosphate + H+ + Phosphate -> D-Fructose 6-phosphate + Diphosphate  (cytosol)
   Genes: k141_60_144

23. Glucose-1-phosphatase, EC 3.1.3.10
   D-Glucose 1-phosphate + H2O -> D-Glucose + Phosphate  (periplasm)
   Genes: k141_33_44

24. Glycine-cleavage complex, EC 1.8.1.4
   Dihydrolipolprotein H2S2X + NAD+ -> H+ + Lipoylprotein S2X + NADH  (cytosol)
   Genes: k141_0_1 or k141_30_54 or (k141_0_1 and k141_30_54) or (k141_30_54 and k141_35_141 and k141_35_80)

25. Phosphoenolpyruvate carboxykinase (GTP), EC 4.1.1.32
   GTP + Oxaloacetate -> CO2 + GDP + Phosphoenolpyruvate  (cytosol)
   Genes: k141_48_176

26. Phosphoglucomutase, EC 5.4.2.2, 5.4.2.5
   D-Glucose 1-phosphate <-> Alpha-D-glucose 6 phosphate  (cytosol)
   Genes: k141_30_38

27. Phosphoglycerate mutase, EC 5.4.2.1, 5.4.2.11, 5.4.2.12
   D-Glycerate 2-phosphate <-> 3-Phospho-D-glycerate  (cytosol)
   Genes: k141_56_116 or k141_60_61

28. 1,4-alpha-glucan branching enzyme (glycogen -> bglycogen), EC 2.4.1.18
   Glycogen C6H10O5 -> Branching glycogen  (cytosol)
   Genes: k141_16_12 or k141_60_246

29. Glycogen debranching enzyme (bglycogen -> glycogen), EC 2.4.1.18
   Branching glycogen -> Glycogen C6H10O5  (cytosol)
   Genes: k141_3_187

Genes: k141_6_7, k141_35_102, k141_67_1, k141_48_36, k141_56_118, k141_15_34, k141_60_20, k141_33_44, k141_6_141, k141_52_22, k141_29_28, k141_0_1, k141_30_54, k141_35_141, k141_35_80, k141_16_12, k141_60_246, k141_3_187, k141_48_212, k141_62_3, k141_35_81, k141_48_176, k141_60_144, k141_6_38, k141_30_38, k141_38_60, k141_56_116, k141_60_61, k141_15_28, k141_30_70, k141_30_71, k141_30_72, k141_42_62, k141_13_22, k141_15_57, k141_3_159

Subsystem: Glycolysis / Gluconeogenesis